160491.19 (emmamglass/Bacterial_Pathogens_GENRE_Database): Thiamine metabolism
Organism: Streptococcus pyogenes str. Manfredo
3 reactions and 4 genes.
The model file names no subsystems; reactions are grouped by the subsystem or pathway that their identifiers have in BiGG, VMH, KEGG or MetaCyc, so a group may be only a fragment of its pathway.
The model names genes by KEGG entries, such as psuu:Psuf_007680. These are probably homologs, not this organism's own genes.

1. Rxnqt-4191.D, EC 3.1.3.-, 3.1.3.100, 3.1.3.2
   Thiamine phosphate + H2O -> Thiamin + Phosphate + H+  (cytosol)
   Genes: psuu:Psuf_007680 or salb:XNR_1589 or spf:SpyM50202

2. Thiamine Pyrophosphokinase, EC 2.7.6.2
   ATP + Thiamin <-> AMP + TPP + H+  (cytosol)
   Genes: spf:SpyM50204

3. Thiamin Diphosphate Phosphohydrolase, EC 3.6.1.15
   H2O + TPP <-> Phosphate + H+ + Thiamine phosphate  (cytosol)
   Genes: psuu:Psuf_007680 or salb:XNR_1589 or spf:SpyM50202